One subsystem of 1263010.0 (lanl/friendlyNets), a genome-scale metabolic model of Firmicutes bacterium CAG:227: 17 reactions and 20 genes.
The model file names no subsystems; reactions are grouped by the subsystem or pathway that their identifiers have in BiGG, VMH, KEGG or MetaCyc, so a group may be only a fragment of its pathway.

1. ATP:L-aspartate 4-phosphotransferase, EC 2.7.2.4
   ATP + L-Aspartate ⇌ 4-Phospho-L-aspartate + ADP  (cytosol)
   Genes: CDC92040.1

2. L-Aspartate-4-semialdehyde:NADP+ oxidoreductase (phosphorylating), EC 1.2.1.11
   NADPH + H+ + 4-Phospho-L-aspartate → NADP + Phosphate + L-Aspartate4-semialdehyde  (cytosol)
   Genes: CDC91402.1

3. L-Homoserine:NAD+ oxidoreductase, EC 1.1.1.3
   L-Homoserine + NAD ⇌ NADH + H+ + L-Aspartate4-semialdehyde  (cytosol)
   Genes: CDC94605.1 or CDC91279.1

4. L-Homoserine:NADP+ oxidoreductase, EC 1.1.1.3
   NADP + L-Homoserine ⇌ NADPH + H+ + L-Aspartate4-semialdehyde  (cytosol)
   Genes: CDC94605.1 or CDC91279.1

5. ATP:(R)-glycerate 3-phosphotransferase, EC 2.7.1.31
   Glycerate + ATP → 3-Phosphoglycerate + ADP + H+  (cytosol)
   Genes: CDC94766.1

6. 3-Phospho-D-glycerate:NAD+ 2-oxidoreductase, EC 1.1.1.95
   NAD + 3-Phosphoglycerate ⇌ 3-Phosphonooxypyruvate + NADH + H+  (cytosol)
   Genes: CDC91418.1 or CDC91874.1

7. 3-Phosphoserine:2-oxoglutarate aminotransferase, EC 2.6.1.52
   phosphoserine + 2-Oxoglutarate ⇌ L-Glutamate + 3-Phosphonooxypyruvate  (cytosol)
   Genes: CDC91419.1

8. ATP:L-homoserine O-phosphotransferase, EC 2.7.1.39
   ATP + L-Homoserine → O-Phospho-L-homoserine + ADP + H+  (cytosol)
   Genes: CDC92183.1

9. O-phospho-L-homoserine phosphate-lyase (adding water;L-threonine-forming), EC 4.2.3.1, 4.2.99.2
   H2O + O-Phospho-L-homoserine → Phosphate + L-Threonine  (cytosol)
   Genes: CDC93877.1

10. L-threonine ammonia-lyase (2-oxobutanoate-forming), EC 4.3.1.19
   L-Threonine → 2-Oxobutyrate + NH3  (cytosol)
   Genes: CDC91828.1

11. L-threonine acetaldehyde-lyase (glycine-forming), EC 4.1.2.5
   L-Threonine ⇌ Glycine + Acetaldehyde  (cytosol)
   Genes: CDC94469.1

12. 5,10-Methylenetetrahydrofolate:glycine hydroxymethyltransferase, EC 2.1.2.1
   H2O + Glycine + 5-10-Methylenetetrahydrofolate ⇌ Tetrahydrofolate + L-Serine  (cytosol)
   Genes: CDC93404.1

13. L-serine ammonia-lyase, EC 4.2.1.13, 4.3.1.17, 4.3.1.19
   L-Serine → Pyruvate + NH3  (cytosol)
   Genes: CDC91828.1 or (CDC91424.1 and CDC91423.1)

14. L-Serine:pyruvate aminotransferase, EC 2.6.1.51
   Pyruvate + L-Serine ⇌ Hydroxypyruvate + L-Alanine  (cytosol)
   Genes: CDC91515.1

15. L-serine hydro-lyase [adding 1-C-(indol-3-yl)glycerol 3-phosphate; L-tryptophan and glyceraldehyde-3-phosphate-forming], EC 4.2.1.20
   L-Serine + Indoleglycerol phosphate → H2O + L-Tryptophan + Glyceraldehyde3-phosphate  (cytosol)
   Genes: CDC91309.1 and CDC91310.1

16. L-Allothreonine acetaldehyde-lyase, EC 4.1.2.48, 4.1.2.49, 4.1.2.5
   L-Allothreonine ⇌ Glycine + Acetaldehyde  (cytosol)
   Genes: CDC94469.1

17. choline dehydrogenase, EC 1.1.1.1
   NAD + Choline ⇌ Betaine aldehyde + NADH + H+  (cytosol)
   Genes: CDC92193.1 or CDC91302.1

Subsystem: Glycine, serine and threonine metabolism